bxh1_transposed_filled_constrained (YahyaFarooqi/AntiGEM): Glycolysis / Gluconeogenesis
Organism: Bacillus subtilis subsp. subtilis str. 168
10 reactions and 14 genes.
The model file names no subsystems; reactions are grouped by the subsystem or pathway that their identifiers have in BiGG, VMH, KEGG or MetaCyc, so a group may be only a fragment of its pathway.

1. Enolase, EC 4.2.1.11
   D-Glycerate 2-phosphate <-> H2O + Phosphoenolpyruvate  (cytosol)
   Genes: eno [BSU33900]

2. Pyruvate kinase, EC 2.7.1.40
   ADP + H+ + Phosphoenolpyruvate -> ATP + Pyruvate  (cytosol)
   Genes: pyk [BSU29180]

3. Pyruvate dehydrogenase, EC 1.8.1.4, 1.2.1.51, 1.2.4.1, 2.3.1.12
   CoA + NAD+ + Pyruvate -> Acetyl-CoA + CO2 + NADH  (cytosol)
   Genes: pdhA [BSU14580] and pdhB [BSU14590] and pdhC [BSU14600] and pdhD [BSU14610]

4. Glucose-6-phosphate isomerase, EC 5.3.1.9
   D-Glucose 6-phosphate <-> D-Fructose 6-phosphate  (cytosol)
   Genes: pgi [BSU31350]

5. Phosphofructokinase, EC 2.7.1.11
   ATP + D-Fructose 6-phosphate -> ADP + D-Fructose 1,6-bisphosphate + H+  (cytosol)
   Genes: pfkA [BSU29190]

6. Fructose-bisphosphate aldolase, EC 4.1.2.13
   D-Fructose 1,6-bisphosphate <-> Dihydroxyacetone phosphate + Glyceraldehyde 3-phosphate  (cytosol)
   Genes: iolJ [BSU39670] or fbaA [BSU37120]

7. Triose-phosphate isomerase, EC 5.3.1.1
   Dihydroxyacetone phosphate <-> Glyceraldehyde 3-phosphate  (cytosol)
   Genes: tpiA [BSU33920]

8. Glyceraldehyde-3-phosphate dehydrogenase, EC 1.2.1.12, 1.2.1.59
   Glyceraldehyde 3-phosphate + NAD+ + Phosphate -> 3-Phospho-D-glyceroyl phosphate + H+ + NADH  (cytosol)
   Genes: gapA [BSU33940]

9. Phosphoglycerate kinase, EC 2.7.2.3
   3-Phospho-D-glycerate + ATP <-> 3-Phospho-D-glyceroyl phosphate + ADP  (cytosol)
   Genes: pgk [BSU33930]

10. Phosphoglycerate mutase, EC 5.4.2.1, 5.4.2.11, 5.4.2.12
   D-Glycerate 2-phosphate <-> 3-Phospho-D-glycerate  (cytosol)
   Genes: pgm [BSU33910]